Reactions with no subsystem in Liberibacter solanacearum (strain CLso-ZC1) (part 1 of 3)
Subsystem of Path2Models BMID000000140591, a genome-scale metabolic model of Liberibacter solanacearum (strain CLso-ZC1). It holds 363 reactions and 197 genes.

1. citrate hydroxymutase, EC 4.2.1.3
   isocitrate(3-) ⇌ citrate  (intracellular)
   Genes: acnA [CKC_01755]

2. citrate oxaloacetate-lyase (forming acetate from the pro-S carboxymethyl group of citrate), EC 4.1.3.6
   citrate ⇌ acetate + oxaloacetate  (intracellular)
   Genes: CKC_RS02325 [CKC_02370]

3. MNXR6776_i, EC 4.1.1.31
   oxaloacetate + phosphate ⇌ bicarbonate + phosphoenolpyruvate  (intracellular)

4. biotin-carboxyl-carrier-protein:carbon-dioxide ligase (ADP-forming), EC 6.3.4.14
   ATP + bicarbonate + Holo-[carboxylase] ⇌ Carboxybiotin-carboxyl-carrier protein + ADP + phosphate  (intracellular)
   Genes: accC [CKC_05405] or CKC_RS00155 [CKC_00155] or accD [CKC_01465] or CKC_RS05225 [CKC_05400]

5. Acetyl-CoA:carbon-dioxide ligase (ADP-forming), EC 6.4.1.2
   acetyl-CoA(4-) + Carboxybiotin-carboxyl-carrier protein ⇌ malonyl-CoA(5-) + Holo-[carboxylase]  (intracellular)
   Genes: CKC_RS00155 [CKC_00155] or accD [CKC_01465] or CKC_RS05225 [CKC_05400] or accC [CKC_05405]

6. R07641, EC 6.3.4.16, 6.3.5.5
   2 H(+) + carbamoyl phosphate(2-) + 2 ADP + phosphate ⇌ NH4(+) + 2 ATP + bicarbonate  (intracellular)
   Genes: MetaCyc_GHHM_377_MONOMER or MetaCyc_GHHM_401_MONOMER

7. MNXR61852_i, EC 6.4.1.2
   H(+) + ADP + phosphate + malonyl-CoA ⇌ acetyl-CoA(4-) + ATP + bicarbonate  (intracellular)
   Genes: MetaCyc_GHHM_32_MONOMER or MetaCyc_GHHM_299_MONOMER or MetaCyc_GHHM_1127_MONOMER or MetaCyc_GHHM_1128_MONOMER

8. MNXR20175_i, EC 6.3.4.14
   H(+) + a carboxylated-biotinylated [BCCP dimer] + ADP + phosphate ⇌ ATP + bicarbonate + a biotinylated [BCCP dimer]  (intracellular)
   Genes: MetaCyc_GHHM_1128_MONOMER

9. MNXR22800_i
   2 a biotinylated [BCCP monomer] ⇌ a biotinylated [BCCP dimer]  (intracellular)

10. MNXR63875_i, EC 6.4.1.2
   a biotinylated [BCCP dimer] + malonyl-CoA ⇌ a carboxylated-biotinylated [BCCP dimer] + acetyl-CoA(4-)  (intracellular)
   Genes: MetaCyc_GHHM_299_MONOMER

11. pyruvate:NAD+ 2-oxidoreductase (CoA-acetylating), EC 1.2.1.-, 1.2.1.51, 1.2.4.1, 1.8.1.4, 2.3.1.12
   CoA + pyruvate + NAD(+) ⇌ NADH(2-) + CO(2) + acetyl-CoA(4-)  (intracellular)
   Genes: lpdA [CKC_02320] or CKC_RS02280 [CKC_02325] or CKC_RS02285 [CKC_02330] or pdhA [CKC_02335] or lpdA [CKC_03215] or MetaCyc_GHHM_673_MONOMER

12. MNXR61995_i, EC 2.3.1.16
   CoA + 3-oxo-fatty acyl-CoA(4-) ⇌ acetyl-CoA(4-) + a 2,3,4-saturated fatty acyl CoA  (intracellular)

13. MNXR61858_i, EC 6.2.1.3
   diphosphate(3-) + AMP + a 2,3,4-saturated fatty acyl CoA ⇌ CoA + ATP + a 2,3,4-saturated fatty acid  (intracellular)

14. MNXR61857_i, EC 1.3.8.-
   an oxidized electron-transfer flavoprotein + a 2,3,4-saturated fatty acyl CoA ⇌ a reduced electron-transfer flavoprotein + a trans-2-enoyl-CoA  (intracellular)
   Genes: MetaCyc_GHHM_550_MONOMER

15. MNXR24757_i, EC 1.5.8.3
   H2O + an oxidized electron-transfer flavoprotein + sarcosine ⇌ a reduced electron-transfer flavoprotein + glycine + formaldehyde  (intracellular)

16. MNXR63112_i, EC 1.3.8.7
   an oxidized electron-transfer flavoprotein + decanoyl-CoA ⇌ a reduced electron-transfer flavoprotein + trans-dec-2-enoyl-CoA  (intracellular)
   Genes: MetaCyc_GHHM_550_MONOMER

17. MNXR62459_i, EC 1.3.8.7
   an oxidized electron-transfer flavoprotein + a medium-chain 2,3,4-saturated fatty acyl CoA ⇌ a reduced electron-transfer flavoprotein + a medium-chain trans-2,3-dehydroacyl-CoA  (intracellular)
   Genes: MetaCyc_GHHM_550_MONOMER

18. MNXR20180_i, EC 1.3.8.1
   crotonoyl-CoA(4-) + a reduced electron-transfer flavoprotein ⇌ an oxidized electron-transfer flavoprotein + butanoyl-CoA  (intracellular)

19. MNXR61470_i, EC 1.5.5.1
   a reduced electron-transfer flavoprotein + L-glutamine residue ⇌ an ubiquinol + an oxidized electron-transfer flavoprotein  (intracellular)
   Genes: MetaCyc_GHHM_889_MONOMER

20. MNXR61961_i, EC 1.1.5.2
   beta-D-glucose + L-glutamine residue ⇌ an ubiquinol + D-glucono-1,5-lactone  (intracellular)

21. MNXR61449_i, EC 1.10.2.2
   2 a reduced c-type cytochrome + L-glutamine residue ⇌ an ubiquinol + 2 ferricytochrome c  (intracellular)

22. MNXR63907_i, EC 1.10.3.10
   8 H(+) + 2 H2O + 2 L-glutamine residue ⇌ 8 H(+) + 2 an ubiquinol + dioxygen  (intracellular)
   Genes: MetaCyc_GHHM_332_MONOMER or MetaCyc_GHHM_333_MONOMER or MetaCyc_GHHM_334_MONOMER or MetaCyc_GHHM_335_MONOMER

23. MNXR63906_i, EC 1.10.3.-
   4 H(+) + 2 H2O + 2 L-glutamine residue ⇌ 4 H(+) + 2 an ubiquinol + dioxygen  (intracellular)
   Genes: MetaCyc_GHHM_332_MONOMER

24. MNXR62587_i, EC 1.10.3.10, 1.10.3.11
   5 H(+) + 2 H2O + 2 L-glutamine residue ⇌ 5 H(+) + 2 an ubiquinol + dioxygen  (intracellular)
   Genes: MetaCyc_GHHM_332_MONOMER

25. MNXR63948_i, EC 1.3.5.2, 1.3.99.11
   (S)-dihydroorotate + L-glutamine residue ⇌ an ubiquinol + orotate  (intracellular)
   Genes: MetaCyc_GHHM_383_MONOMER

26. MNXR63912_i, EC 1.6.5.3, 1.6.5.9
   H(+) + NADH(2-) + L-glutamine residue ⇌ an ubiquinol + NAD(+)  (intracellular)
   Genes: MetaCyc_GHHM_1006_MONOMER or MetaCyc_GHHM_1007_MONOMER or MetaCyc_GHHM_1008_MONOMER or MetaCyc_GHHM_1010_MONOMER or MetaCyc_GHHM_1012_MONOMER or MetaCyc_GHHM_1017_MONOMER or MetaCyc_GHHM_1018_MONOMER or MetaCyc_GHHM_1019_MONOMER or MetaCyc_GHHM_1020_MONOMER or MetaCyc_GHHM_1175_MONOMER

27. MNXR62045_i, EC 1.6.5.3
   5 H(+) + NADH(2-) + L-glutamine residue ⇌ 4 H(+) + an ubiquinol + NAD(+)  (intracellular)
   Genes: MetaCyc_GHHM_1006_MONOMER or MetaCyc_GHHM_1007_MONOMER or MetaCyc_GHHM_1008_MONOMER or MetaCyc_GHHM_1009_MONOMER or MetaCyc_GHHM_1010_MONOMER or MetaCyc_GHHM_1012_MONOMER or MetaCyc_GHHM_1017_MONOMER or MetaCyc_GHHM_1018_MONOMER or MetaCyc_GHHM_1019_MONOMER or MetaCyc_GHHM_1020_MONOMER or MetaCyc_GHHM_1175_MONOMER

28. MNXR64189_i, EC 1.3.5.1
   succinate(2-) + L-glutamine residue ⇌ an ubiquinol + fumarate(2-)  (intracellular)
   Genes: MetaCyc_GHHM_662_MONOMER or MetaCyc_GHHM_664_MONOMER or MetaCyc_GHHM_665_MONOMER

29. MNXR63900_i, EC 1.1.5.3
   L-glutamine residue + sn-glycerol 3-phosphate(2-) ⇌ an ubiquinol + glycerone phosphate  (intracellular)
   Genes: MetaCyc_GHHM_660_MONOMER

30. MNXR55516_i, EC 1.1.5.3, 1.1.99.5
   Ubiquinone-8 + sn-glycerol 3-phosphate(2-) ⇌ ubiquinol-8 + glycerone phosphate  (intracellular)
   Genes: MetaCyc_GHHM_660_MONOMER

31. MNXR49865_i, EC 1.1.5.3
   glycerone phosphate + an electron-transfer-related quinol ⇌ an electron-transfer-related quinone + sn-glycerol 3-phosphate(2-)  (intracellular)
   Genes: MetaCyc_GHHM_660_MONOMER

32. Glycerophosphodiester glycerophosphohydrolase, EC 3.1.4.46
   H2O + glycerol 1-phosphodiester ⇌ H(+) + sn-glycerol 3-phosphate(2-) + a primary alcohol  (intracellular)

33. RXN-13805
   hexadecanedioyl-CoA: C37H60N7O19P3S + sn-glycerol 3-phosphate(2-) ⇌ CoA + 1-C16:0-DCA-2-LPA: C19H35O9P  (intracellular)
   Genes: MetaCyc_GHHM_547_MONOMER or MetaCyc_GHHM_589_MONOMER

34. MNXR63856_i
   sn-glycerol 1-phosphate(2-) + a diacylglycerol prolipoprotein ⇌ a prolipoprotein + sn-glycerol 3-phosphate(2-)  (intracellular)
   Genes: MetaCyc_GHHM_412_MONOMER

35. acyl-ACP:sn-glycerol-3-phosphate 1-O-acyltransferase, EC 2.3.1.15
   sn-glycerol 3-phosphate(2-) + acyl-[acyl-carrier protein] ⇌ 1-acyl-sn-glycerol 3-phosphate + holo-[acyl-carrier protein]  (intracellular)
   Genes: MetaCyc_GHHM_547_MONOMER or MetaCyc_GHHM_589_MONOMER

36. acyl-ACP:1-acyl-sn-glycerol-3-phosphate 2-O-acyltransferase, EC 2.3.1.51
   a 1,2-diacylglycerol-3-phosphate + holo-[acyl-carrier protein] ⇌ 1-acyl-sn-glycerol 3-phosphate + acyl-[acyl-carrier protein]  (intracellular)
   Genes: MetaCyc_GHHM_24_MONOMER

37. MNXR63931_i, EC 2.3.1.51
   a 1,2-diacylglycerol-3-phosphate + holo-[acyl-carrier protein] ⇌ 1-acyl-sn-glycerol 3-phosphate + a 2,3,4-saturated fatty acyl-[acp]  (intracellular)

38. MNXR36837_i, EC 2.3.1.41
   CO(2) + a 3-oxoacyl-[acp] + holo-[acyl-carrier protein] ⇌ a 2,3,4-saturated fatty acyl-[acp] + a malonyl-[acp]  (intracellular)
   Genes: MetaCyc_GHHM_353_MONOMER or MetaCyc_GHHM_590_MONOMER or MetaCyc_GHHM_1166_MONOMER or MetaCyc_GHHM_316_MONOMER

39. MNXR20331_i, EC 1.3.1.10
   H(+) + a trans-2-enoyl-[acyl-carrier protein] + NADPH ⇌ NADP(+) + a 2,3,4-saturated fatty acyl-[acp]  (intracellular)

40. MNXR20330_i, EC 1.3.1.9
   H(+) + NADH(2-) + a trans-2-enoyl-[acyl-carrier protein] ⇌ a 2,3,4-saturated fatty acyl-[acp] + NAD(+)  (intracellular)

41. 2-Oxoglutarate dehydrogenase complex, EC 1.2.1.52, 1.2.4.2, 1.8.1.4, 2.3.1.61
   CoA + 2-oxoglutarate + NAD(+) ⇌ NADH(2-) + CO(2) + succinyl-CoA(5-)  (intracellular)
   Genes: lpdA [CKC_02320] or CKC_RS03135 [CKC_03205] or odhB [CKC_03210] or lpdA [CKC_03215]

42. 2-oxoglutarate:[dihydrolipoyllysine-residue succinyltransferase]-lipoyllysine 2-oxidoreductase (decarboxylating, acceptor-succinylating), EC 1.2.4.2
   2 H(+) + 2-oxoglutarate + Enzyme N6-(lipoyl)lysine ⇌ CO(2) + [Dihydrolipoyllysine-residue succinyltransferase] S-succinyldihydrolipoyllysine  (intracellular)
   Genes: lpdA [CKC_02320] or CKC_RS03135 [CKC_03205] or odhB [CKC_03210] or lpdA [CKC_03215]

43. MNXR63219_i
   H(+) + a 2(R)-hydroperoxy fatty acid ⇌ CO(2) + H2O + fatty aldehyde  (intracellular)

44. MNXR22552_i, EC 1.1.1.-
   NADH(2-) + CO(2) + D-ribulose 5-phosphate(2-) ⇌ 6-phosphonatooxy-D-gluconate + NAD(+)  (intracellular)

45. RXN-13872
   NAD(+) ⇌ cyclic ADP-ribose: C15H20N5O13P2 + nicotinamide  (intracellular)

46. RXN-13873
   cyclic ADP-ribose: C15H20N5O13P2 + H2O ⇌ ADP-D-ribose + H(+)  (intracellular)

47. NADH:acceptor oxidoreductase, EC 1.6.99.3, 1.6.99.5
   H(+) + NADH(2-) + an oxidized electron acceptor ⇌ AH2 + NAD(+)  (intracellular)
   Genes: MetaCyc_GHHM_1006_MONOMER or MetaCyc_GHHM_1007_MONOMER or MetaCyc_GHHM_1008_MONOMER or MetaCyc_GHHM_1010_MONOMER or MetaCyc_GHHM_1012_MONOMER or MetaCyc_GHHM_1017_MONOMER or MetaCyc_GHHM_1018_MONOMER or MetaCyc_GHHM_1019_MONOMER or MetaCyc_GHHM_1020_MONOMER or MetaCyc_GHHM_1175_MONOMER or MetaCyc_GHHM_1016_MONOMER or MetaCyc_GHHM_1011_MONOMER or MetaCyc_GHHM_1013_MONOMER or MetaCyc_GHHM_1015_MONOMER

48. succinate:acceptor oxidoreductase, EC 1.3.99.1
   AH2 + fumarate(2-) ⇌ succinate(2-) + an oxidized electron acceptor  (intracellular)
   Genes: sdhC [CKC_03160] or sdhD [CKC_03165] or sdhA [CKC_03170] or CKC_RS03105 [CKC_03175] or MetaCyc_GHHM_662_MONOMER

49. MNXR57578_i, EC 4.1.99.19
   2 H(+) + 2-iminoacetate + 5'-deoxyadenosine + L-methionine zwitterion + 4-methylphenol + an oxidized electron acceptor ⇌ S-adenosyl-L-methionine + AH2 + L-tyrosine zwitterion  (intracellular)

50. MNXR62055_i, EC 1.14.-.-
   H2O + 3-demethylubiquinol-8 + an oxidized electron acceptor ⇌ 5-methoxy-2-methyl-3-octaprenylhydroquinone + AH2 + dioxygen  (intracellular)
   Genes: MetaCyc_GHHM_1030_MONOMER

51. MNXR36762_i, EC 2.1.1.201
   H(+) + 5-methoxy-2-methyl-3-octaprenylhydroquinone + S-adenosyl-L-homocysteine ⇌ S-adenosyl-L-methionine + 6-methoxy-2-octaprenylhydroquinone  (intracellular)
   Genes: MetaCyc_GHHM_79_MONOMER

52. MNXR36761_i, EC 1.14.13.-
   H2O + NADP(+) + 6-methoxy-2-octaprenylhydroquinone ⇌ H(+) + 2-methoxy-6-(all-trans-octaprenyl)phenol + dioxygen + NADPH  (intracellular)
   Genes: MetaCyc_GHHM_1030_MONOMER

53. MNXR22215_i
   2 Fe(2+) + 2 dioxygen ⇌ 2 Fe(3+) + 2 superoxide  (intracellular)

54. MNXR62621_i
   H(+) + Fe(2+) + hydrogen peroxide ⇌ Fe(3+) + H2O + hydroxyl  (intracellular)

55. MNXR62372_i
   H(+) + 8-oxo-dGTP ⇌ dGTP(3-) + hydroxyl  (intracellular)

56. MNXR62371_i
   H(+) + 8-oxo-GTP ⇌ GTP + hydroxyl  (intracellular)

57. MNXR24366_i
   H2O + dGTP(3-) + an oxidized flavodoxin ⇌ a reduced flavodoxin + GTP  (intracellular)

58. MNXR24363_i
   H2O + dCTP(3-) + an oxidized flavodoxin ⇌ a reduced flavodoxin + CTP(3-)  (intracellular)

59. MNXR24364_i
   H2O + an oxidized flavodoxin + dUTP(3-) ⇌ UTP (3-) + a reduced flavodoxin  (intracellular)

60. MNXR24365_i
   H2O + dATP + an oxidized flavodoxin ⇌ ATP + a reduced flavodoxin  (intracellular)

61. RXN-13837
   7-oxoheptanoyl-[acyl-carrier-protein]: + an oxidized flavodoxin + H2O ⇌ a pimelyl-[acp] + a reduced flavodoxin + H(+)  (intracellular)

62. MNXR37414_i, EC 2.3.1.47
   H(+) + a pimelyl-[acp] + L-alanine zwitterion ⇌ 8-amino-7-oxononanoic acid zwitterion + CO(2) + holo-[acyl-carrier protein]  (intracellular)
   Genes: MetaCyc_GHHM_319_MONOMER

63. MNXR37887_i, EC 3.1.2.14
   H2O + a palmitoyl-[acp] ⇌ H(+) + palmitate + holo-[acyl-carrier protein]  (intracellular)

64. MNXR37888_i, EC 3.1.2.14
   H2O + a palmitoleoyl-[acp] ⇌ H(+) + holo-[acyl-carrier protein] + palmitoleate  (intracellular)

65. MNXR63775_i, EC 3.1.2.14
   H2O + a stearoyl-[acp] ⇌ H(+) + stearate + holo-[acyl-carrier protein]  (intracellular)

66. MNXR38093_i, EC 2.3.1.191
   H(+) + UDP-2,3-bis(3-hydroxytetradecanoyl)-D-glucosamine(2-) + holo-[acyl-carrier protein] ⇌ UDP-3-O-[(3R)-3-hydroxytetradecanoyl]-D-glucosamine(1-) + an (3R)-3-hydroxymyristoyl-[acp]  (intracellular)
   Genes: MetaCyc_GHHM_244_MONOMER

67. MNXR23878_i, EC 1.1.1.100
   H(+) + NADPH + a 3-oxo-myristoyl-[acp] ⇌ NADP(+) + an (3R)-3-hydroxymyristoyl-[acp]  (intracellular)

68. MNXR23879_i, EC 4.2.1.59
   H2O + a trans tetradec-2-enoyl-[acp] ⇌ an (3R)-3-hydroxymyristoyl-[acp]  (intracellular)
   Genes: MetaCyc_GHHM_243_MONOMER

69. MNXR38095_i, EC 2.3.1.129
   UDP-N-acetyl-alpha-D-glucosamine(2-) + an (3R)-3-hydroxymyristoyl-[acp] ⇌ UDP-3-O-[(3R)-3-hydroxytetradecanoyl]-N-acetyl-alpha-D-glucosamine + holo-[acyl-carrier protein]  (intracellular)
   Genes: MetaCyc_GHHM_242_MONOMER

70. MNXR36778_i, EC 2.3.1.179
   a 3-oxo-cis-vaccenoyl-[acp] + CO(2) + holo-[acyl-carrier protein] ⇌ a palmitoleoyl-[acp] + a malonyl-[acp]  (intracellular)

71. MNXR20971_i, EC 1.3.1.10
   H(+) + a trans-Δ3-cis-Δ9-hexadecenoyl-[acp] + NADPH ⇌ NADP(+) + a palmitoleoyl-[acp]  (intracellular)
   Genes: MetaCyc_GHHM_352_MONOMER or MetaCyc_GHHM_833_MONOMER

72. NADPH:quinone oxidoreductase, EC 1.6.5.10, 1.6.5.2
   H(+) + a quinone + NADPH ⇌ a quinol + NADP(+)  (intracellular)
   Genes: MetaCyc_GHHM_1154_MONOMER

73. MNXR37177_i, EC 1.1.5.4
   a quinone + (S)-malate ⇌ a quinol + oxaloacetate  (intracellular)
   Genes: MetaCyc_GHHM_668_MONOMER

74. MNXR52452_i, EC 1.1.5.4
   a menaquinol + oxaloacetate ⇌ a menaquinone + (S)-malate  (intracellular)

75. MNXR63934_i, EC 1.3.5.3
   protoporphyrinogen(2-) + 3 a menaquinone ⇌ 3 a menaquinol + Protoporphyrin  (intracellular)

76. MNXR52112_i, EC 1.3.5.4
   succinate(2-) + a menaquinone ⇌ a menaquinol + fumarate(2-)  (intracellular)
   Genes: MetaCyc_GHHM_665_MONOMER

77. MNXR22505_i, EC 4.3.2.1
   L-canavanine + fumarate(2-) ⇌ canavaninosuccinate  (intracellular)
   Genes: MetaCyc_GHHM_92_MONOMER

78. MNXR20784_i, EC 6.3.4.5
   H(+) + canavaninosuccinate + diphosphate(3-) + AMP ⇌ O-ureidohomoserine + ATP + L-aspartate(1-)  (intracellular)
   Genes: MetaCyc_GHHM_1093_MONOMER

79. MNXR23556_i, EC 2.1.3.-
   carbamoyl phosphate(2-) + L-canaline ⇌ O-ureidohomoserine + phosphate  (intracellular)
   Genes: MetaCyc_GHHM_384_MONOMER

80. NADPH2:quinone oxidoreductase, EC 1.6.5.5
   a quinone + NADPH ⇌ NADP(+) + semiquinone  (intracellular)
   Genes: MetaCyc_GHHM_1154_MONOMER

81. RXN-14014
   (4S)-4-hydroxy-2,3,4,5-tetrahydro-(2S)-dipicolinate + NADPH + H(+) ⇌ (S)-2,3,4,5-tetrahydrodipicolinate(2-) + NADP(+) + H2O  (intracellular)
   Genes: MetaCyc_GHHM_1142_MONOMER

82. MNXR5632_i, EC 1.1.1.-, 1.1.1.42
   H(+) + oxalatosuccinate(3-) + NADPH ⇌ D-threo-isocitrate(3-) + NADP(+)  (intracellular)
   Genes: MetaCyc_GHHM_905_MONOMER

83. MNXR444_i, EC 4.2.1.3
   H2O + cis-aconitate(3-) ⇌ D-threo-isocitrate(3-)  (intracellular)
   Genes: MetaCyc_GHHM_366_MONOMER

84. RXN-14047
   citrate ⇌ D-threo-isocitrate(3-)  (intracellular)
   Genes: MetaCyc_GHHM_366_MONOMER

85. MNXR3074_i, EC 4.1.3.1
   D-threo-isocitrate(3-) ⇌ succinate(2-) + glyoxylate  (intracellular)

86. MNXR62931_i, EC 1.4.3.19
   H(+) + 2-iminoacetate + H2O ⇌ NH4(+) + glyoxylate  (intracellular)

87. MNXR24226_i
   H(+) + NH4(+) ⇌ NH4(+)  (intracellular)

88. MNXR37222_i, EC 2.5.1.61
   4 H(+) + H2O + 4 porphobilinogen(1-) ⇌ 4 H(+) + 4 NH4(+) + hydroxymethylbilane  (intracellular)
   Genes: MetaCyc_GHHM_658_MONOMER

89. MNXR32575_i, EC 4.2.1.75
   H2O + uroporphyrinogen III(8-) ⇌ hydroxymethylbilane  (intracellular)
   Genes: MetaCyc_GHHM_657_MONOMER

90. MNXR20390_i, EC 2.1.2.10
   a [glycine-cleavage complex H protein] N6-aminomethyldihydrolipoyl-L-lysine + (6S)-5,6,7,8-tetrahydrofolate ⇌ a [glycine-cleavage complex H protein] N6-dihydrolipoyl-L-lysine + NH4(+) + (6R)-5,10-methylenetetrahydrofolate  (intracellular)

91. MNXR23378_i, EC 1.8.1.4
   H(+) + NADH(2-) + a [glycine-cleavage complex H protein] N6-lipoyl-L-lysine ⇌ a [glycine-cleavage complex H protein] N6-dihydrolipoyl-L-lysine + NAD(+)  (intracellular)
   Genes: MetaCyc_GHHM_485_MONOMER or MetaCyc_GHHM_673_MONOMER

92. MNXR61444_i, EC 1.1.1.211, 1.1.1.35
   H(+) + NADH(2-) + 3-oxo-fatty acyl-CoA(4-) ⇌ a (3S)-3-hydroxyacyl-CoA + NAD(+)  (intracellular)

93. MNXR20333_i, EC 4.2.1.17, 4.2.1.74
   H2O + a trans-2-enoyl-CoA ⇌ a (3S)-3-hydroxyacyl-CoA  (intracellular)

94. MNXR20609_i, EC 5.1.2.3
   a (3R)-3-hydroxyacyl-CoA ⇌ a (3S)-3-hydroxyacyl-CoA  (intracellular)

95. Dihydrolipoamide:NAD+ oxidoreductase, EC 1.8.1.4
   H(+) + NADH(2-) + lipoamide ⇌ (R)-dihydrolipoamide + NAD(+)  (intracellular)
   Genes: MetaCyc_GHHM_485_MONOMER or MetaCyc_GHHM_673_MONOMER

96. MNXR61625_i
   CoA + 2-oxoglutarate + NAD(+) ⇌ NADH(2-) + CO(2) + succinyl-CoA  (intracellular)
   Genes: MetaCyc_GHHM_671_MONOMER

97. MNXR64196_i, EC 2.3.1.117
   H2O + (S)-2,3,4,5-tetrahydrodipicolinate(2-) + succinyl-CoA ⇌ CoA + L-2-succinylamino-6-oxoheptanedioate(3-)  (intracellular)
   Genes: MetaCyc_GHHM_254_MONOMER

98. MNXR61836_i, EC 2.3.1.37
   H(+) + glycine + succinyl-CoA ⇌ CoA + CO(2) + 5-aminolevulinate  (intracellular)
   Genes: MetaCyc_GHHM_58_MONOMER

99. 2-Oxoglutarate carboxy-lyase, EC 4.1.1.71
   H(+) + 2-oxoglutarate ⇌ CO(2) + 4-oxobutanoate  (intracellular)
   Genes: MetaCyc_GHHM_671_MONOMER

100. R09094
   H(+) + formate ⇌ CO(2) + H2  (intracellular)
   Genes: MetaCyc_GHHM_1017_MONOMER

101. MNXR20389_i, EC 1.4.4.2
   glycine + a [glycine-cleavage complex H protein] N6-lipoyl-L-lysine ⇌ a [glycine-cleavage complex H protein] N6-aminomethyldihydrolipoyl-L-lysine + CO(2)  (intracellular)

102. MNXR37931_i
   a cis-Δ3-decenoyl-[acp] + a malonyl-[acp] ⇌ a 3-oxo-cis-Δ5-dodecenoyl-[acp] + CO(2) + holo-[acyl-carrier protein]  (intracellular)
   Genes: MetaCyc_GHHM_353_MONOMER or MetaCyc_GHHM_590_MONOMER or MetaCyc_GHHM_1166_MONOMER

103. MNXR24130_i, EC 1.1.1.100
   H(+) + a 3-oxo-cis-Δ5-dodecenoyl-[acp] + NADPH ⇌ a 3R-hydroxy cis Δ5-dodecenoyl-[acp] + NADP(+)  (intracellular)

104. MNXR24131_i, EC 4.2.1.59
   a trans-Δ3-cis-Δ5-dodecenoyl-[acp] + H2O ⇌ a 3R-hydroxy cis Δ5-dodecenoyl-[acp]  (intracellular)

105. MNXR37828_i, EC 1.14.13.-
   3 H(+) + NADP(+) + divinyl protochlorophyllide a ⇌ NADPH + 131-oxo-magnesium-protoporphyrin IX 13-monomethyl ester  (intracellular)

106. MNXR37827_i, EC 1.14.13.-
   3 H(+) + NADP(+) + 131-oxo-magnesium-protoporphyrin IX 13-monomethyl ester ⇌ NADPH + 131-hydroxy-magnesium-protoporphyrin IX 13-monomethyl ester  (intracellular)

107. MNXR52397_i, EC 1.14.13.-
   H2O + NADPH + magnesium-protoporphyrin IX 13-monomethyl ester ⇌ 3 H(+) + NADP(+) + 131-hydroxy-magnesium-protoporphyrin IX 13-monomethyl ester  (intracellular)

108. MNXR23882_i, EC 1.1.1.100
   H(+) + NADPH + a 3-oxo-palmitoyl-[acp] ⇌ an (R)-3-hydroxypalmitoyl-[acp] + NADP(+)  (intracellular)

109. MNXR20008_i, EC 4.2.1.59
   H2O + a trans hexadecenoyl-[acp] ⇌ an (R)-3-hydroxypalmitoyl-[acp]  (intracellular)

110. MNXR23874_i, EC 1.1.1.100
   H(+) + NADPH + a 3-oxo-dodecanoyl-[acp] ⇌ a (R)-3-hydroxydodecanoyl-[acp] + NADP(+)  (intracellular)

111. MNXR23875_i, EC 4.2.1.59
   H2O + a trans dodec-2-enoyl-[acp] ⇌ a (R)-3-hydroxydodecanoyl-[acp]  (intracellular)

112. MNXR23871_i, EC 1.1.1.100
   H(+) + NADPH + a 3-oxo-decanoyl-[acp] ⇌ NADP(+) + an (R)-3-hydroxydecanoyl-[acp]  (intracellular)

113. MNXR20342_i, EC 4.2.1.59
   H2O + a trans-Δ2-decenoyl-[acp] ⇌ an (R)-3-hydroxydecanoyl-[acp]  (intracellular)

114. MNXR23868_i, EC 1.1.1.100
   H(+) + NADPH + a 3-oxo-octanoyl-[acp] ⇌ a (R)-3-hydroxyoctanoyl-[acp] + NADP(+)  (intracellular)

115. MNXR20007_i, EC 4.2.1.59
   H2O + a trans oct-2-enoyl-[acp] ⇌ a (R)-3-hydroxyoctanoyl-[acp]  (intracellular)

116. MNXR23861_i, EC 1.1.1.100
   H(+) + NADPH + an acetoacetyl-[acp] ⇌ NADP(+) + a (R)-3-hydroxybutanoyl-[acp]  (intracellular)

117. MNXR20006_i, EC 4.2.1.59
   H2O + a crotonyl-[acp] ⇌ a (R)-3-hydroxybutanoyl-[acp]  (intracellular)

118. MNXR23864_i, EC 1.1.1.100
   H(+) + NADPH + a 3-oxo-hexanoyl-[acp] ⇌ an (R)-3-hydroxyhexanoyl-[acp] + NADP(+)  (intracellular)

119. MNXR23865_i, EC 4.2.1.59
   H2O + a trans hex-2-enoyl-[acp] ⇌ an (R)-3-hydroxyhexanoyl-[acp]  (intracellular)

120. Ferredoxin:NADP+ oxidoreductase, EC 1.18.1.2
   H(+) + 2 reduced ferredoxin + NADP(+) ⇌ 2 oxidized ferredoxin + NADPH  (intracellular)
   Genes: MetaCyc_GHHM_447_MONOMER

121. plastocyanin:ferredoxin oxidoreductase (light-dependent), EC 1.97.1.12
   reduced ferredoxin + an oxidized plastocyanin ⇌ oxidized ferredoxin + hnu + a reduced plastocyanin  (intracellular)

122. MNXR26753_i, EC 1.10.3.9
   2 plastoquinol-9 + dioxygen ⇌ 2 plastoquinone-9 + 2 H2O + 4 hnu  (intracellular)

123. Plastoquinol:oxidized-plastocyanin oxidoreductase, EC 1.10.9.1, 1.10.99.1
   2 H(+) + plastoquinol-9 + 2 an oxidized plastocyanin ⇌ 4 H(+) + plastoquinone-9 + 2 a reduced plastocyanin  (intracellular)

124. MNXR19616_i, EC 1.1.1.100
   H(+) + NADPH + a 3-oxoacyl-[acp] ⇌ NADP(+) + a (3R)-3-hydroxyacyl-[acyl-carrier protein]  (intracellular)

125. MNXR19611_i, EC 4.2.1.59
   H2O + a trans-2-enoyl-[acyl-carrier protein] ⇌ a (3R)-3-hydroxyacyl-[acyl-carrier protein]  (intracellular)

126. MNXR20965_i, EC 1.1.1.100
   H(+) + a 3-oxo-cis-Δ7-tetradecenoyl-[acp] + NADPH ⇌ a 3R-hydroxy cis Δ7-tetradecenoyl-[acp] + NADP(+)  (intracellular)

127. MNXR20966_i, EC 4.2.1.59
   a 3R-hydroxy cis Δ7-tetradecenoyl-[acp] ⇌ a trans-Δ3-cis-Δ7-tetradecenoyl-[acp] + H2O  (intracellular)

128. MNXR20967_i, EC 1.3.1.10
   H(+) + a trans-Δ3-cis-Δ7-tetradecenoyl-[acp] + NADPH ⇌ a cis-Δ7-tetradecenoyl-[acp] + NADP(+)  (intracellular)
   Genes: MetaCyc_GHHM_352_MONOMER or MetaCyc_GHHM_833_MONOMER

129. MNXR37316_i, EC 2.3.1.41
   a 3-oxo-cis-Δ9-hexadecenoyl-[acp] + CO(2) + holo-[acyl-carrier protein] ⇌ a cis-Δ7-tetradecenoyl-[acp] + a malonyl-[acp]  (intracellular)